One subsystem of Path2Models BMID000000141172, a genome-scale metabolic model of Bacillus cereus (strain AH187): 3 reactions and 7 genes.
The model assigns no subsystems; reactions are grouped by the KEGG pathway of their KEGG reaction, so a group may be only a fragment of its pathway. Arrows are two-way because the pipeline did not curate directions.

1. retinol:NAD+ oxidoreductase, EC 1.1.1.1, 1.1.1.105
   H(+) + NADH(2-) + retinal ⇌ all-trans-retinol + NAD(+)  (intracellular)
   Genes: BCAH187_A2378 or BCAH187_A2642 or BCAH187_A3155 or BCAH187_A3528 or BCAH187_C0241

2. retinol: NADP+ oxidoreductase, EC 1.1.1.-, 1.1.1.105, 1.1.1.300
   H(+) + retinal + NADPH ⇌ all-trans-retinol + NADP(+)  (intracellular)
   Genes: BCAH187_A2378 or BCAH187_A2642 or BCAH187_A3155 or BCAH187_A3528 or BCAH187_C0241

3. retinyl-palmitate palmitohydrolase, EC 3.1.1.-, 3.1.1.1, 3.1.1.13, 3.1.1.21, 3.1.1.3, 3.1.1.64
   H2O + all-trans-retinyl palmitate ⇌ H(+) + palmitate + all-trans-retinol  (intracellular)
   Genes: MetaCyc_GHXM_3620_MONOMER or MetaCyc_GHXM_5204_MONOMER

Subsystem: Retinol metabolism